One subsystem of iECNA114_1301 (pascalaldo/bigg_models_data), a genome-scale metabolic model of an organism or community that the file does not name: 118 reactions and 78 genes.

- H+ [extracellular space] + silver [cytosol] → H+ [cytosol] + silver [extracellular space]. silver transport out via proton antiport, encoded by ECNA114_0503 and ECNA114_0504 and ECNA114_0505 and ECNA114_0506.
- FADH2 + 2 Aerobactin → 2 H+ + 2 Fe2+ + 2 aerobactin minus Fe3 + FAD in the cytosol. aerobactin reductase, no gene assigned.
- H+ [periplasm] + aerobactin minus Fe3 [cytosol] → H+ [cytosol] + aerobactin minus Fe3 [periplasm]. aerobactin secretion (to periplasm), no gene assigned.
- Fe2+ [cytosol] + H+ [periplasm] → H+ [cytosol] + Fe2+ [periplasm]. iron (Fe+2) transport out via proton antiport (periplasm), encoded by ECNA114_4054.
- ATP [cytosol] + H2O [cytosol] + Fe2+ [periplasm] → Phosphate [cytosol] + H+ [cytosol] + Fe2+ [cytosol] + ADP [cytosol]. iron (II) transport via ABC system (periplasm), encoded by ECNA114_3517.
- H+ [periplasm] + Fe2+ [periplasm] → H+ [cytosol] + Fe2+ [cytosol]. iron (II) transport in via proton symport (periplasm), encoded by ECNA114_2473.
- Fe2+ [periplasm] → Fe2+ [cytosol]. iron (+2) transport in via permease (no H+), encoded by ECNA114_3134.
- 4 H+ + 4 Fe2+ + O2 → 4 Fe3+ + 2 H2O in the periplasm. ferroxidase (EC 1.16.3.1), encoded by ECNA114_0115.
- Fe3+ [periplasm] + H2O [cytosol] + ATP [cytosol] → Phosphate [cytosol] + H+ [cytosol] + ADP [cytosol] + Fe3+ [cytosol]. iron (III) transport via ABC system (periplasm to cytoplasm) (EC 3.6.3.30), no gene assigned.
- Reduced FMN + 2 Aerobactin → FMN + 2 H+ + 2 Fe2+ + 2 aerobactin minus Fe3 in the cytosol. aerobactin reductase, no gene assigned.
- 2 Aerobactin + Reduced riboflavin → 2 H+ + 2 Fe2+ + 2 aerobactin minus Fe3 + Riboflavin in the cytosol. aerobactin reductase, no gene assigned.
- Fe3+ + aerobactin minus Fe3 → Aerobactin in the extracellular space. aerobactin Fe-loading reaction (spontaneous), spontaneous (no gene).
- H+ [periplasm] + Calcium [cytosol] → Calcium [periplasm] + H+ [cytosol]. calcium (Ca+2) transport out via proton antiport (periplasm), encoded by ECNA114_1382.
- Calcium [cytosol] + Sodium [periplasm] ⇌ Calcium [periplasm] + Sodium [cytosol]. calcium / sodium antiporter (1:1), encoded by ECNA114_3275.
- H+ [cytosol] + 2 Chloride [periplasm] → 2 Chloride [cytosol] + H+ [periplasm]. chloride transport out via proton antiport (2:1) (periplasm), encoded by ECNA114_0146 or ECNA114_1638.
- 2 coprogen + FADH2 → 2 coprogen unloaded (no Fe(III)) + 2 H+ + 2 Fe2+ + FAD in the cytosol. coprogen(Fe(III)) reductase, no gene assigned.
- coprogen unloaded (no Fe(III)) [cytosol] + H+ [periplasm] → H+ [cytosol] + coprogen unloaded (no Fe(III)) [periplasm]. coprogen unloaded secretion, no gene assigned.
- H+ [periplasm] + coprogen unloaded (no Fe(III)) [periplasm] → H+ [cytosol] + coprogen unloaded (no Fe(III)) [extracellular space]. coprogen unloaded secretion (extracellular), no gene assigned.
- Fe3+ + coprogen unloaded (no Fe(III)) → coprogen in the extracellular space. coprogen Fe-loading reaction (spontaneaous), spontaneous (no gene).
- Reduced FMN + 2 coprogen → 2 coprogen unloaded (no Fe(III)) + FMN + 2 H+ + 2 Fe2+ in the cytosol. coprogen(Fe(III)) reductase, no gene assigned.
- 2 coprogen + Reduced riboflavin → 2 Fe2+ + 2 coprogen unloaded (no Fe(III)) + 2 H+ + Riboflavin in the cytosol. coprogen(Fe(III)) reductase, no gene assigned.
- H2O [cytosol] + ATP [cytosol] + Cu+ [cytosol] → Cu+ [periplasm] + Phosphate [cytosol] + H+ [cytosol] + ADP [cytosol]. Copper (Cu +1) ABC transporter (periplasm) (EC 3.6.3.54), encoded by ECNA114_0465.
- 4 Cu+ + 4 H+ + O2 → 4 Cu2+ + 2 H2O in the periplasm. Cuprous Oxidase (Cu+1) (EC 1.16.3), encoded by ECNA114_0115.
- Cu2+ [periplasm] → Cu2+ [cytosol]. copper transport in via permease (no H+), encoded by ECNA114_3134.
- Cu2+ [cytosol] + ATP [cytosol] + H2O [cytosol] → Phosphate [cytosol] + Cu2+ [periplasm] + H+ [cytosol] + ADP [cytosol]. Copper (Cu+2) ABC transporter (periplasm) (EC 3.6.3, 3.6.3.4), encoded by ECNA114_3578.
- Thiosulfate + Hydrogen cyanide → Sulfite + H+ + Thiocyanate in the periplasm. Cyanide sulfurtransferase (periplasmic) (EC 2.8.1.1), encoded by ECNA114_1497.
- Isethionic acid + Reduced FMN + O2 → FMN + H+ + H2O + Glycolaldehyde + Sulfite in the cytosol. FMNH2-dependent monooxygenase (EC 1.14.14.5), encoded by ECNA114_1021.
- Reduced FMN + methanesulfonate + O2 → FMN + H+ + Formaldehyde + H2O + Sulfite in the cytosol. FMNH2-dependent monooxygenase (methanesulfonate) (EC 1.14.14.34, 1.14.14.5, 1.14.14.), encoded by ECNA114_1021.
- ethanesulfonate + Reduced FMN + O2 → Acetaldehyde + FMN + H+ + H2O + Sulfite in the cytosol. FMNH2-dependent monooxygenase (ethanesulfonate), encoded by ECNA114_1021.
- butanesulfonate + Reduced FMN + O2 → FMN + H+ + H2O + Butanal + Sulfite in the cytosol. FMNH2-dependent monooxygenase (butanesulfonate) (EC 1.14.14.5), encoded by ECNA114_1021.
- sulfoacetate + Reduced FMN + O2 → Glyoxylate + FMN + H+ + H2O + Sulfite in the cytosol. FMNH2-dependent monooxygenase (sulfoacetate), encoded by ECNA114_1021.
- Fe(III)dicitrate [periplasm] + H2O [cytosol] + ATP [cytosol] → Phosphate [cytosol] + H+ [cytosol] + Fe3+ [cytosol] + ADP [cytosol] + 2 Citrate [cytosol]. iron transport from ferric-dicitrate via ABC system (periplasm), encoded by ECNA114_2545 and ECNA114_2546 and ECNA114_2547 and ECNA114_2549.
- ATP [cytosol] + ferric 2,3-dihydroxybenzoylserine [periplasm] + H2O [cytosol] → Phosphate [cytosol] + H+ [cytosol] + ADP [cytosol] + ferric 2,3-dihydroxybenzoylserine [cytosol]. ferric 2,3-dihydroxybenzoylserine transport via ABC system (periplasm), encoded by ECNA114_0535 and ECNA114_0531 and ECNA114_0533 and ECNA114_0532.
- ferric 2,3-dihydroxybenzoylserine → 2,3-dihydroxybenzoylserine + Fe3+ in the cytosol. release of Fe(III) from ferric 2,3-dihydroxybenzoylserine, no gene assigned.
- ATP [cytosol] + Fe(III)hydroxamate [periplasm] + H2O [cytosol] → Phosphate [cytosol] + H+ [cytosol] + Fe(III)hydroxamate [cytosol] + ADP [cytosol]. ferric-dicitrate transport via ABC system (periplasm), encoded by ECNA114_0144 and ECNA114_0142 and ECNA114_0143.
- FADH2 + 2 Fe(III)hydroxamate → 2 Fe(III)hydoxamate, unloaded + 2 H+ + 2 Fe2+ + FAD in the cytosol. Fe(III)hydroxamate reductase, no gene assigned.
- H+ [periplasm] + Fe(III)hydoxamate, unloaded [cytosol] → Fe(III)hydoxamate, unloaded [periplasm] + H+ [cytosol]. Fe(III)hydroxamate unloaded secretion, no gene assigned.
- H+ [periplasm] + Fe(III)hydoxamate, unloaded [periplasm] → H+ [cytosol] + Fe(III)hydoxamate, unloaded [extracellular space]. Fe(III)hydroxamate unloaded secretion (extracellular), no gene assigned.
- Fe(III)hydoxamate, unloaded + Fe3+ → Fe(III)hydroxamate in the extracellular space. Fe(III) hydroxamate Fe-loading reaction (spontaneaous), spontaneous (no gene).
- Reduced FMN + 2 Fe(III)hydroxamate → 2 Fe(III)hydoxamate, unloaded + FMN + 2 H+ + 2 Fe2+ in the cytosol. Fe(III)hydroxamate reductase, no gene assigned.
- Reduced riboflavin + 2 Fe(III)hydroxamate → 2 Fe(III)hydoxamate, unloaded + 2 H+ + 2 Fe2+ + Riboflavin in the cytosol. Fe(III)hydroxamate reductase, no gene assigned.
- ATP [cytosol] + H2O [cytosol] + Ferrichrome [periplasm] → Phosphate [cytosol] + H+ [cytosol] + Ferrichrome [cytosol] + ADP [cytosol]. ferrichrome transport via ABC system (periplasm) (EC 3.6.3.34), encoded by ECNA114_0144 and ECNA114_0142 and ECNA114_0143.
- 2 Ferrichrome + FADH2 → 2 Fe2+ + 2 H+ + FAD + 2 Ferrichrome minus Fe(III) in the cytosol. Ferrichrome reductase, no gene assigned.
- H+ [periplasm] + Ferrichrome minus Fe(III) [cytosol] → H+ [cytosol] + Ferrichrome minus Fe(III) [periplasm]. ferrichrome (minus Fe) secretion (to periplasm), no gene assigned.
- H+ [periplasm] + Ferrichrome minus Fe(III) [periplasm] → H+ [cytosol] + Ferrichrome minus Fe(III) [extracellular space]. ferrichrome (minus Fe) secretion (to extracellular), no gene assigned.
- Ferrichrome minus Fe(III) + Fe3+ → Ferrichrome in the extracellular space. ferrichrome Fe(III)-loading reaction (spontaneous), spontaneous (no gene).
- 2 Ferrichrome + Reduced FMN → 2 Fe2+ + FMN + 2 H+ + 2 Ferrichrome minus Fe(III) in the cytosol. Ferrichrome reductase, no gene assigned.
- 2 Ferrichrome + Reduced riboflavin → 2 Fe2+ + 2 H+ + Riboflavin + 2 Ferrichrome minus Fe(III) in the cytosol. Ferrichrome reductase, no gene assigned.
- ATP [cytosol] + H2O [cytosol] + Fe-enterobactin [periplasm] → Fe-enterobactin [cytosol] + Phosphate [cytosol] + H+ [cytosol] + ADP [cytosol]. Fe-enterobactin transport via ABC system (periplasm) (EC 3.6.3.34), encoded by ECNA114_0535 and ECNA114_0531 and ECNA114_0533 and ECNA114_0532.
- Fe-enterobactin + 3 H2O → 3 H+ + Fe3+ + 3 2,3-dihydroxybenzoylserine in the cytosol. Enterochelin Esterase (Fe containing), encoded by ECNA114_0527.
- 2 Fe-enterobactin + FADH2 → 2 Fe2+ + 2 H+ + FAD + 2 Enterochelin in the cytosol. Fe-enterobactin reduction (Fe(III)-unloading), no gene assigned.
- 3 H2O + Enterochelin → 3 H+ + 3 2,3-dihydroxybenzoylserine in the cytosol. Enterochelin Esterase (EC 3.1.1), encoded by ECNA114_0527.
- H2O + Enterochelin → 2-3-dihydroxybenzoylserine trimer in the cytosol. enterobactin hydrolase, encoded by ECNA114_0527.
- Reduced FMN + 2 Fe-enterobactin → FMN + 2 H+ + 2 Fe2+ + 2 Enterochelin in the cytosol. Fe-enterobactin reduction (Fe(III)-unloading), no gene assigned.
- 2 Fe-enterobactin + Reduced riboflavin → 2 H+ + 2 Fe2+ + 2 Enterochelin + Riboflavin in the cytosol. Fe-enterobactin reduction (Fe(III)-unloading), no gene assigned.
- Enterochelin [periplasm] + H+ [periplasm] → H+ [cytosol] + Enterochelin [extracellular space]. enterochelin transport (secretion periplasm), encoded by ECNA114_3126.
- Fe3+ + Enterochelin → Fe-enterobactin in the extracellular space. enterobactin Fe(III) binding (spontaneous), spontaneous (no gene).
- ATP [cytosol] + H2O [cytosol] + ferroxamine [periplasm] → Phosphate [cytosol] + H+ [cytosol] + ferroxamine [cytosol] + ADP [cytosol]. ferroxamine transport via ABC system (periplasm), encoded by ECNA114_0144 and ECNA114_0142 and ECNA114_0143.
- 2 ferroxamine + FADH2 → 2 Fe2+ + 2 H+ + FAD + 2 ferroxamine minus Fe(3) in the cytosol. ferroxamine reductase, encoded by ECNA114_4609.
- H+ [periplasm] + ferroxamine minus Fe(3) [cytosol] → H+ [cytosol] + ferroxamine minus Fe(3) [periplasm]. ferroxamine (minus Fe3) secretion (to periplasm), no gene assigned.
- H+ [periplasm] + ferroxamine minus Fe(3) [periplasm] → H+ [cytosol] + ferroxamine minus Fe(3) [extracellular space]. ferroxamine (minus Fe3) secretion (to extracellular), no gene assigned.
- ferroxamine minus Fe(3) + Fe3+ → ferroxamine in the extracellular space. ferroxamine Fe3-loading reaction (spontaneous), spontaneous (no gene).
- Reduced FMN + 2 ferroxamine → FMN + 2 H+ + 2 Fe2+ + 2 ferroxamine minus Fe(3) in the cytosol. ferroxamine reductase, encoded by ECNA114_4609.
- 2 ferroxamine + Reduced riboflavin → 2 H+ + 2 Fe2+ + 2 ferroxamine minus Fe(3) + Riboflavin in the cytosol. ferroxamine reductase, encoded by ECNA114_4609.
- Hydrogen sulfide + 2 O2 → 2 H+ + Sulfate in the cytosol. Hydrogen sulfide oxidation, no gene assigned.
- ATP [cytosol] + H2O [cytosol] + Hg2+ [cytosol] → Hg2+ [periplasm] + Phosphate [cytosol] + H+ [cytosol] + ADP [cytosol]. Mercury (Hg+2) ABC transporter (periplasm), encoded by ECNA114_3578.
- H+ [periplasm] + Hg2+ [cytosol] → Hg2+ [periplasm] + H+ [cytosol]. mercury (Hg+2) transport out via proton antiport (periplasm), encoded by ECNA114_4054.
- 2 H+ [cytosol] + magnesium [periplasm] ⇌ magnesium [cytosol] + 2 H+ [periplasm]. magnesium (Mg+2) transport in/out via proton antiport (periplasm), no gene assigned.
- magnesium [periplasm] → magnesium [cytosol]. magnesium (+2) transport in via diffusion, encoded by ECNA114_3954.
- ATP [cytosol] + magnesium [periplasm] + H2O [cytosol] → Phosphate [cytosol] + H+ [cytosol] + magnesium [cytosol] + ADP [cytosol]. Magnesium (Mg+2) ABC transporter (ubtake, periplasm) (EC 3.6.3.2), encoded by ECNA114_4465.
- ATP [cytosol] + H2O [cytosol] + Molybdate [periplasm] → Molybdate [cytosol] + Phosphate [cytosol] + H+ [cytosol] + ADP [cytosol]. molybdate transport via ABC system (periplasm) (EC 3.6.3.29), encoded by (ECNA114_0694 and ECNA114_0695 and ECNA114_0696) or (ECNA114_2498 and ECNA114_2500 and ECNA114_2499 and ECNA114_4056) or (ECNA114_2498 and ECNA114_2501 and ECNA114_2500 and ECNA114_2499).
- Nitrous oxide [periplasm] ⇌ Nitrous oxide [cytosol]. nitrious oxide transport (diffusion), spontaneous (no gene).
- 3 H+ [periplasm] + 2 Sodium [cytosol] → 3 H+ [cytosol] + 2 Sodium [periplasm]. sodium proton antiporter (H:NA is 1.5) (periplasm), encoded by ECNA114_1324.
- Sodium [cytosol] + 2 H+ [periplasm] → Sodium [periplasm] + 2 H+ [cytosol]. sodium proton antiporter (H:NA is 2) (periplasm), encoded by ECNA114_0004.
- H+ [periplasm] + Sodium [cytosol] → H+ [cytosol] + Sodium [periplasm]. sodium transport out via proton antiport (cytoplasm to periplasm), encoded by ECNA114_0784 or ECNA114_1382.
- Ammonium [periplasm] ⇌ Ammonium [cytosol]. ammonia reversible transport (periplasm), encoded by ECNA114_0430 (can also be spontaneous).
- Nitric oxide [periplasm] ⇌ Nitric oxide [cytosol]. NO transport (diffusion), spontaneous (no gene).
- O2 [periplasm] ⇌ O2 [cytosol]. o2 transport via diffusion (periplasm), spontaneous (no gene).
- H+ [periplasm] + Phosphate [periplasm] ⇌ Phosphate [cytosol] + H+ [cytosol]. phosphate reversible transport via symport (periplasm), encoded by ECNA114_3070.
- ATP [cytosol] + H2O [cytosol] + Phosphate [periplasm] → ADP [cytosol] + 2 Phosphate [cytosol] + H+ [cytosol]. phosphate transport via ABC system (uptake, periplasm) (EC 3.6.3.27), encoded by ECNA114_3875 and ECNA114_3874 and ECNA114_3876 and ECNA114_3877.
- 2 H+ [periplasm] + Selenate [periplasm] → Selenate [cytosol] + 2 H+ [cytosol]. selenate transport via proton symport (periplasm), encoded by ECNA114_2498 and ECNA114_2501 and ECNA114_2500 and ECNA114_2499.
- Selenate + Menaquinol 8 → H2O + Menaquinone 8 + selenite in the cytosol. selenate reductase, encoded by ECNA114_1632 and ECNA114_1633 and ECNA114_16351 and ECNA114_1636.
- 2 H+ + 4 Reduced glutathione + selenite → 3 H2O + Oxidized glutathione + Selenodiglutathione in the cytosol. selenate glutathione reductase, no gene assigned.
- H+ + NADPH + Selenodiglutathione → NADP+ + Reduced glutathione + Glutathiolselenolate in the cytosol. selenate glutathione reductase II, no gene assigned.
- NADPH + Glutathiolselenolate → NADP+ + Selenide + Reduced glutathione in the cytosol. selenate glutathione reductase III, no gene assigned.
- arsenate + 2 Reduced glutathione → H2O + Oxidized glutathione + arsenite in the cytosol. arsenate reductase (EC 1.20.4.1), encoded by ECNA114_3613 and ECNA114_1122.
- H+ [periplasm] + selenite [periplasm] → H+ [cytosol] + selenite [cytosol]. selenite transport via proton symport (periplasm), encoded by ECNA114_2498 and ECNA114_2501 and ECNA114_2500 and ECNA114_2499.
- sulfur dioxide [periplasm] ⇌ sulfur dioxide [cytosol]. SO2 transport via diffusion (periplasm), spontaneous (no gene).
- H+ [periplasm] + Sulfate [periplasm] → H+ [cytosol] + Sulfate [cytosol]. sulfate transport in via proton symport (periplasm to cytoplasm), encoded by ECNA114_1371.
- ATP [cytosol] + H2O [cytosol] + Sulfate [periplasm] → ADP [cytosol] + Phosphate [cytosol] + H+ [cytosol] + Sulfate [cytosol]. sulfate transport via ABC system (periplasm) (EC 3.6.3.25), encoded by (ECNA114_2498 and ECNA114_2501 and ECNA114_2500 and ECNA114_2499) or (ECNA114_0694 and ECNA114_0695 and ECNA114_0696) or (ECNA114_2498 and ECNA114_2500 and ECNA114_2499 and ECNA114_4056).
- ATP [cytosol] + H2O [cytosol] + Thiosulfate [periplasm] → Phosphate [cytosol] + H+ [cytosol] + Thiosulfate [cytosol] + ADP [cytosol]. thiosulfate transport via ABC system (periplasm) (EC 3.6.3.25), encoded by (ECNA114_2498 and ECNA114_2501 and ECNA114_2500 and ECNA114_2499) or (ECNA114_2498 and ECNA114_2500 and ECNA114_2499 and ECNA114_4056).
- ATP [cytosol] + H2O [cytosol] + tungstate [periplasm] → Phosphate [cytosol] + H+ [cytosol] + ADP [cytosol] + tungstate [cytosol]. tungstate transport via ABC system (periplasm) (EC 3.6.3.55), encoded by ECNA114_0694 and ECNA114_0695 and ECNA114_0696.
- Enterochelin [periplasm] + H+ [periplasm] → H+ [cytosol] + Enterochelin [extracellular space]. Enterobactin secretion, encoded by ECNA114_3126.
- ATP [cytosol] + H2O [cytosol] + Salmochelin-S4-Fe-III [periplasm] → Phosphate [cytosol] + H+ [cytosol] + Salmochelin-S4-Fe-III [cytosol] + ADP [cytosol]. Salmochelin S4 Fe III transport via ABC system periplasm, encoded by ECNA114_0535 and ECNA114_0531 and ECNA114_0533 and ECNA114_0532.
- Salmochelin-S4 + Fe3+ → Salmochelin-S4-Fe-III in the extracellular space. Salmochelin S4 Fe III binding spontaneous, spontaneous (no gene).
- Fe3+ + Salmochelin-S2 → Salmochelin-S2-Fe-III in the extracellular space. Salmochelin s2 Fe III sequestration, spontaneous (no gene).
- ATP [cytosol] + H2O [cytosol] + Salmochelin-S2-Fe-III [periplasm] → Phosphate [cytosol] + H+ [cytosol] + Salmochelin-S2-Fe-III [cytosol] + ADP [cytosol]. Salmochelin s2 Fe III transport via ABC system periplasm, encoded by ECNA114_0535 and ECNA114_0531 and ECNA114_0533 and ECNA114_0532.
- ATP [cytosol] + H2O [cytosol] + Cadmium [cytosol] → ADP [cytosol] + Cadmium [periplasm] + H+ [cytosol] + Phosphate [cytosol]. Cadmium (Cd+2) ABC transporter (periplasm) (EC 3.6.3.3, 3.6.3.46), encoded by ECNA114_3578.
- Cadmium [periplasm] → Cadmium [cytosol]. cadmium (+2) transport in via permease (no H+), encoded by ECNA114_3134.
- H+ [periplasm] + Cadmium [cytosol] → Cadmium [periplasm] + H+ [cytosol]. cadmium (Cd+2) transport out via proton antiport (periplasm), encoded by ECNA114_4054 or ECNA114_0682.
- ATP [cytosol] + Co2+ [cytosol] + H2O [cytosol] → Phosphate [cytosol] + Co2+ [periplasm] + H+ [cytosol] + ADP [cytosol]. Cobalt (Co+2) ABC transporter (periplasm), encoded by ECNA114_3578.
- Co2+ [periplasm] → Co2+ [cytosol]. cobalt transport in via permease (no H+), encoded by ECNA114_3134 or ECNA114_3954.
- Co2+ [cytosol] + H+ [periplasm] → Co2+ [periplasm] + H+ [cytosol]. cobalt (Co+2) transport out via proton antiport (periplasm), encoded by ECNA114_0682 or ECNA114_4054.
- ATP [cytosol] + H2O [cytosol] + potassium [periplasm] → ADP [cytosol] + Phosphate [cytosol] + H+ [cytosol] + potassium [cytosol]. Potassium ABC transporter (periplasm) (EC 3.6.3.10, 3.6.3.12), encoded by ECNA114_0635 and ECNA114_0634 and ECNA114_0633.
- H+ [periplasm] + potassium [cytosol] → H+ [cytosol] + potassium [periplasm]. potassium transport out via proton antiport (periplasm), encoded by ECNA114_1382 or ECNA114_0784 or ECNA114_3453 or ECNA114_0035.
- H+ [periplasm] + potassium [periplasm] → H+ [cytosol] + potassium [cytosol]. potassium transport in via proton symport (periplasm), encoded by (ECNA114_1487 and ECNA114_3364 and ECNA114_4158) or ECNA114_1421 or ECNA114_3896.
- Mn2+ [cytosol] + H+ [periplasm] → H+ [cytosol] + Mn2+ [periplasm]. manganese (Mn+2) transport out via proton antiport (periplasm), encoded by ECNA114_4054 or ECNA114_0682.
- Mn2+ [periplasm] → Mn2+ [cytosol]. manganese transport in via permease (no H+), encoded by ECNA114_3134.
- ATP [cytosol] + H2O [cytosol] + nickel [cytosol] → Phosphate [cytosol] + H+ [cytosol] + nickel [periplasm] + ADP [cytosol]. Nickle (Ni+2) ABC transporter (periplasm) (EC 3.6.3.24), encoded by ECNA114_3578.
- nickel [periplasm] → nickel [cytosol]. nickel (+2) transport in via permease (no H+), encoded by ECNA114_3954.
- H+ [periplasm] + nickel [cytosol] → H+ [cytosol] + nickel [periplasm]. nickle (Ni+2) transport out via proton antiport (periplasm), encoded by ECNA114_4054 or ECNA114_0682.
- ATP [cytosol] + H2O [cytosol] + nickel [periplasm] → Phosphate [cytosol] + H+ [cytosol] + ADP [cytosol] + nickel [cytosol]. nickel transport via ABC system (uptake, periplasm) (EC 3.6.3.24), encoded by (ECNA114_3585 and ECNA114_3586 and ECNA114_3587 and ECNA114_3588 and ECNA114_3589) or ECNA114_4465.
- Nitrite [periplasm] + H+ [periplasm] ⇌ H+ [cytosol] + Nitrite [cytosol]. nitrite transport in via proton symport, reversible (periplasm), encoded by ECNA114_3469 or ECNA114_1390.
- Nitrite [cytosol] + Nitrate [periplasm] → Nitrate [cytosol] + Nitrite [periplasm]. nitrate transport in via nitrite antiport (periplasm), encoded by ECNA114_1390.
- ATP [cytosol] + H2O [cytosol] + Zinc [cytosol] → Phosphate [cytosol] + H+ [cytosol] + ADP [cytosol] + Zinc [periplasm]. Zinc (Zn+2) ABC transporter, efflux (periplasm) (EC 3.6.3.5), encoded by ECNA114_3578.
- Zinc [periplasm] → Zinc [cytosol]. zinc transport in via permease (no H+), encoded by ECNA114_3134.
- H+ [periplasm] + Zinc [cytosol] → H+ [cytosol] + Zinc [periplasm]. zinc (Zn+2) transport out via proton antiport (periplasm), encoded by ECNA114_4054 or ECNA114_0682.
- ATP [cytosol] + H2O [cytosol] + Zinc [periplasm] → Phosphate [cytosol] + H+ [cytosol] + Zinc [cytosol] + ADP [cytosol]. zinc (Zn+2) transport via ABC system (periplasm) (EC 3.6.3.5), encoded by ECNA114_1919 and ECNA114_1921 and ECNA114_1920.

Subsystem: Inorganic Ion Transport and Metabolism